UDP-N-acetylmuramoyl-pentapeptide biosynthesis I (meso-diaminopimelate containing) in an organism or community that the file does not name
Subsystem of Faecimonas_sp017886705_corn_gapFilled_adapted (ParkinsonLab/Chicken_microbiome), a genome-scale metabolic model of an organism or community that the file does not name. It holds 7 reactions and 7 genes.

1. Phosphoenolpyruvate:UDP-N-acetyl-D-glucosamine 1-carboxyvinyl-transferase (rxn00461_c0), EC 2.5.1.7
   UDP-N-acetylglucosamine + Phosphoenolpyruvate => Phosphate + UDP-N-acetylglucosamine enolpyruvate  (cytosol)
   Genes: k141_198_45001_46236

2. UDP-N-acetylmuramate:NADP+ oxidoreductase (rxn02284_c0), EC 1.3.1.98, 1.1.1.158
   H+ + NADH + UDP-N-acetylglucosamine enolpyruvate => NAD + UDP-MurNAc  (cytosol)
   Genes: k141_187_44221_43325

3. UDP-N-acetylmuramate:L-alanine ligase (ADP-forming) (rxn02286_c0), EC 6.3.2.8
   ATP + L-Alanine + UDP-MurNAc => Phosphate + H+ + ADP + UDP-N-acetylmuramoyl-L-alanine  (cytosol)
   Genes: k141_170_25918_24626

4. UDP-N-acetylmuramoyl-L-alanine:D-glutamate ligase(ADP-forming) (rxn02008_c0), EC 6.3.2.9
   ATP + D-Glutamate + UDP-N-acetylmuramoyl-L-alanine => Phosphate + H+ + ADP + UDP-N-acetylmuramoyl-L-alanyl-D-glutamate  (cytosol)
   Genes: k141_80_4634_3300

5. UDP-N-acetylmuramoyl-L-alanyl-D-glutamate:(L)-meso-2,6-diaminoheptanedioate gamma-ligase (ADP-forming) (rxn02011_c0), EC 6.3.2.13
   ATP + UDP-N-acetylmuramoyl-L-alanyl-D-glutamate + meso-2,6-Diaminopimelate => Phosphate + H+ + ADP + UDP-N-acetylmuramoyl-L-alanyl-D-gamma-glutamyl-meso-2-6-diaminopimelate  (cytosol)
   Genes: k141_187_30509_29130 or k141_214_13393_14757

6. UDP-N-acetylmuramate:NADP+ oxidoreductase (rxn02285_c0), EC 1.3.1.98, 1.1.1.158
   H+ + NADPH + UDP-N-acetylglucosamine enolpyruvate => NADP + UDP-MurNAc  (cytosol)
   Genes: k141_187_44221_43325

7. D-AlanineD-Alanine ligase (ADP-forming) (rxn00851_c0), EC 6.3.2.4
   ATP + 2 D-Alanine => Phosphate + H+ + ADP + Ala-Ala  (cytosol)
   Genes: k141_186_4841_3711

Genes: k141_198_45001_46236, k141_186_4841_3711, k141_80_4634_3300, k141_187_30509_29130, k141_214_13393_14757, k141_187_44221_43325, k141_170_25918_24626